One subsystem of Model Exported from COBRA Toolbox (hongzhonglu/yeast_GEM_multi_omics_analysis), a genome-scale metabolic model of Saccharomyces cerevisiae S288C: 52 reactions and 1 gene.

- 1-phosphatidyl-1D-myo-inositol (1-16:0, 2-16:1) (s_3118) <-> 1-phosphatidyl-1D-myo-inositol (1-16:0, 2-16:1) (s_3323) in the cytoplasm. 1-phosphatidyl-1D-myo-inositol (1-16:0, 2-16:1) transport, ER membrane-cell envelope, no gene assigned.
- 1-phosphatidyl-1D-myo-inositol (1-16:1, 2-16:1) (s_3119) <-> 1-phosphatidyl-1D-myo-inositol (1-16:1, 2-16:1) (s_3326) in the cytoplasm. 1-phosphatidyl-1D-myo-inositol (1-16:1, 2-16:1) transport, ER membrane-cell envelope, no gene assigned.
- 1-phosphatidyl-1D-myo-inositol (1-18:0, 2-16:1) (s_3120) <-> 1-phosphatidyl-1D-myo-inositol (1-18:0, 2-16:1) (s_3328) in the cytoplasm. 1-phosphatidyl-1D-myo-inositol (1-18:0, 2-16:1) transport, ER membrane-cell envelope, no gene assigned.
- 1-phosphatidyl-1D-myo-inositol (1-18:1, 2-16:1) (s_3121) <-> 1-phosphatidyl-1D-myo-inositol (1-18:1, 2-16:1) (s_3330) in the cytoplasm. 1-phosphatidyl-1D-myo-inositol (1-18:1, 2-16:1) transport, ER membrane-cell envelope, no gene assigned.
- 1-phosphatidyl-1D-myo-inositol (1-16:0, 2-18:1) (s_3122) <-> 1-phosphatidyl-1D-myo-inositol (1-16:0, 2-18:1) (s_3332) in the cytoplasm. 1-phosphatidyl-1D-myo-inositol (1-16:0, 2-18:1) transport, ER membrane-cell envelope, no gene assigned.
- 1-phosphatidyl-1D-myo-inositol (1-16:1, 2-18:1) (s_3123) <-> 1-phosphatidyl-1D-myo-inositol (1-16:1, 2-18:1) (s_3334) in the cytoplasm. 1-phosphatidyl-1D-myo-inositol (1-16:1, 2-18:1) transport, ER membrane-cell envelope, no gene assigned.
- 1-phosphatidyl-1D-myo-inositol (1-18:0, 2-18:1) (s_3124) <-> 1-phosphatidyl-1D-myo-inositol (1-18:0, 2-18:1) (s_3336) in the cytoplasm. 1-phosphatidyl-1D-myo-inositol (1-18:0, 2-18:1) transport, ER membrane-cell envelope, no gene assigned.
- 1-phosphatidyl-1D-myo-inositol (1-18:1, 2-18:1) (s_3125) <-> 1-phosphatidyl-1D-myo-inositol (1-18:1, 2-18:1) (s_3338) in the cytoplasm. 1-phosphatidyl-1D-myo-inositol (1-18:1, 2-18:1) transport, ER membrane-cell envelope, no gene assigned.
- phosphatidylcholine (1-16:0, 2-16:1) (s_3207) <-> phosphatidylcholine (1-16:0, 2-16:1) (s_3448) in the cytoplasm. phosphatidylcholine (1-16:0, 2-16:1) transport, ER membrane-cell envelope, no gene assigned.
- phosphatidylcholine (1-16:1, 2-16:1) (s_3208) <-> phosphatidylcholine (1-16:1, 2-16:1) (s_3452) in the cytoplasm. phosphatidylcholine (1-16:1, 2-16:1) transport, ER membrane-cell envelope, no gene assigned.
- phosphatidylcholine (1-18:0, 2-16:1) (s_3209) <-> phosphatidylcholine (1-18:0, 2-16:1) (s_3454) in the cytoplasm. phosphatidylcholine (1-18:0, 2-16:1) transport, ER membrane-cell envelope, no gene assigned.
- phosphatidylcholine (1-18:1, 2-16:1) (s_3210) <-> phosphatidylcholine (1-18:1, 2-16:1) (s_3456) in the cytoplasm. phosphatidylcholine (1-18:1, 2-16:1) transport, ER membrane-cell envelope, no gene assigned.
- phosphatidylcholine (1-16:0, 2-18:1) (s_3211) <-> phosphatidylcholine (1-16:0, 2-18:1) (s_3458) in the cytoplasm. phosphatidylcholine (1-16:0, 2-18:1) transport, ER membrane-cell envelope, no gene assigned.
- phosphatidylcholine (1-16:1, 2-18:1) (s_3212) <-> phosphatidylcholine (1-16:1, 2-18:1) (s_3460) in the cytoplasm. phosphatidylcholine (1-16:1, 2-18:1) transport, ER membrane-cell envelope, no gene assigned.
- phosphatidylcholine (1-18:0, 2-18:1) (s_3213) <-> phosphatidylcholine (1-18:0, 2-18:1) (s_3461) in the cytoplasm. phosphatidylcholine (1-18:0, 2-18:1) transport, ER membrane-cell envelope, no gene assigned.
- phosphatidylcholine (1-18:1, 2-18:1) (s_3214) <-> phosphatidylcholine (1-18:1, 2-18:1) (s_3462) in the cytoplasm. phosphatidylcholine (1-18:1, 2-18:1) transport, ER membrane-cell envelope, no gene assigned.
- phosphatidyl-L-serine (1-16:0, 2-16:1) (s_3109) <-> phosphatidyl-L-serine (1-16:0, 2-16:1) (s_3478) in the cytoplasm. phosphatidyl-L-serine (1-16:0, 2-16:1) transport, ER membrane-cell envelope, encoded by NEO1.
- phosphatidyl-L-serine (1-16:1, 2-16:1) (s_3110) <-> phosphatidyl-L-serine (1-16:1, 2-16:1) (s_3480) in the cytoplasm. phosphatidyl-L-serine (1-16:1, 2-16:1) transport, ER membrane-cell envelope, encoded by NEO1.
- phosphatidyl-L-serine (1-18:0, 2-16:1) (s_3111) <-> phosphatidyl-L-serine (1-18:0, 2-16:1) (s_3482) in the cytoplasm. phosphatidyl-L-serine (1-18:0, 2-16:1) transport, ER membrane-cell envelope, encoded by NEO1.
- phosphatidyl-L-serine (1-18:1, 2-16:1) (s_3112) <-> phosphatidyl-L-serine (1-18:1, 2-16:1) (s_3484) in the cytoplasm. phosphatidyl-L-serine (1-18:1, 2-16:1) transport, ER membrane-cell envelope, encoded by NEO1.
- phosphatidyl-L-serine (1-16:0, 2-18:1) (s_3113) <-> phosphatidyl-L-serine (1-16:0, 2-18:1) (s_3486) in the cytoplasm. phosphatidyl-L-serine (1-16:0, 2-18:1) transport, ER membrane-cell envelope, encoded by NEO1.
- phosphatidyl-L-serine (1-16:1, 2-18:1) (s_3114) <-> phosphatidyl-L-serine (1-16:1, 2-18:1) (s_3487) in the cytoplasm. phosphatidyl-L-serine (1-16:1, 2-18:1) transport, ER membrane-cell envelope, encoded by NEO1.
- phosphatidyl-L-serine (1-18:0, 2-18:1) (s_3115) <-> phosphatidyl-L-serine (1-18:0, 2-18:1) (s_3488) in the cytoplasm. phosphatidyl-L-serine (1-18:0, 2-18:1) transport, ER membrane-cell envelope, encoded by NEO1.
- phosphatidyl-L-serine (1-18:1, 2-18:1) (s_3116) <-> phosphatidyl-L-serine (1-18:1, 2-18:1) (s_3489) in the cytoplasm. phosphatidyl-L-serine (1-18:1, 2-18:1) transport, ER membrane-cell envelope, encoded by NEO1.
- lignoceric acid (s_2864) <-> lignoceric acid (s_2869) in the cytoplasm. lignoceric acid transport, cell envelope-ER membrane, no gene assigned.
- cerotic acid (s_2866) <-> cerotic acid (s_2870) in the cytoplasm. cerotic acid transport, cell envelope-ER membrane, no gene assigned.
- phosphatidate (1-16:0, 2-16:1) (s_3527) <-> phosphatidate (1-16:0, 2-16:1) (s_2954) in the cytoplasm. phosphatidate (1-16:0, 2-16:1) transport, cell envelope-ER membrane, no gene assigned.
- phosphatidate (1-16:1, 2-16:1) (s_3528) <-> phosphatidate (1-16:1, 2-16:1) (s_2956) in the cytoplasm. phosphatidate (1-16:1, 2-16:1) transport, cell envelope-ER membrane, no gene assigned.
- phosphatidate (1-18:0, 2-16:1) (s_3529) <-> phosphatidate (1-18:0, 2-16:1) (s_2958) in the cytoplasm. phosphatidate (1-18:0, 2-16:1) transport, cell envelope-ER membrane, no gene assigned.
- phosphatidate (1-18:1, 2-16:1) (s_3530) <-> phosphatidate (1-18:1, 2-16:1) (s_2960) in the cytoplasm. phosphatidate (1-18:1, 2-16:1) transport, cell envelope-ER membrane, no gene assigned.
- phosphatidate (1-16:0, 2-18:1) (s_3531) <-> phosphatidate (1-16:0, 2-18:1) (s_2955) in the cytoplasm. phosphatidate (1-16:0, 2-18:1) transport, cell envelope-ER membrane, no gene assigned.
- phosphatidate (1-16:1, 2-18:1) (s_3532) <-> phosphatidate (1-16:1, 2-18:1) (s_2957) in the cytoplasm. phosphatidate (1-16:1, 2-18:1) transport, cell envelope-ER membrane, no gene assigned.
- phosphatidate (1-18:0, 2-18:1) (s_3533) <-> phosphatidate (1-18:0, 2-18:1) (s_2959) in the cytoplasm. phosphatidate (1-18:0, 2-18:1) transport, cell envelope-ER membrane, no gene assigned.
- phosphatidate (1-18:1, 2-18:1) (s_3534) <-> phosphatidate (1-18:1, 2-18:1) (s_2961) in the cytoplasm. phosphatidate (1-18:1, 2-18:1) transport, cell envelope-ER membrane, no gene assigned.
- 1-phosphatidyl-1D-myo-inositol 4-phosphate (1-16:0, 2-16:1) (s_3325) <-> 1-phosphatidyl-1D-myo-inositol 4-phosphate (1-16:0, 2-16:1) (s_3584) in the cytoplasm. 1-phosphatidyl-1D-myo-inositol 4-phosphate (1-16:0, 2-16:1) transport, cell envelope-ER membrane, no gene assigned.
- 1-phosphatidyl-1D-myo-inositol 4-phosphate (1-16:1, 2-16:1) (s_3327) <-> 1-phosphatidyl-1D-myo-inositol 4-phosphate (1-16:1, 2-16:1) (s_3585) in the cytoplasm. 1-phosphatidyl-1D-myo-inositol 4-phosphate (1-16:1, 2-16:1) transport, cell envelope-ER membrane, no gene assigned.
- 1-phosphatidyl-1D-myo-inositol 4-phosphate (1-18:0, 2-16:1) (s_3329) <-> 1-phosphatidyl-1D-myo-inositol 4-phosphate (1-18:0, 2-16:1) (s_3586) in the cytoplasm. 1-phosphatidyl-1D-myo-inositol 4-phosphate (1-18:0, 2-16:1) transport, cell envelope-ER membrane, no gene assigned.
- 1-phosphatidyl-1D-myo-inositol 4-phosphate (1-18:1, 2-16:1) (s_3331) <-> 1-phosphatidyl-1D-myo-inositol 4-phosphate (1-18:1, 2-16:1) (s_3587) in the cytoplasm. 1-phosphatidyl-1D-myo-inositol 4-phosphate (1-18:1, 2-16:1) transport, cell envelope-ER membrane, no gene assigned.
- 1-phosphatidyl-1D-myo-inositol 4-phosphate (1-16:0, 2-18:1) (s_3333) <-> 1-phosphatidyl-1D-myo-inositol 4-phosphate (1-16:0, 2-18:1) (s_3588) in the cytoplasm. 1-phosphatidyl-1D-myo-inositol 4-phosphate (1-16:0, 2-18:1) transport, cell envelope-ER membrane, no gene assigned.
- 1-phosphatidyl-1D-myo-inositol 4-phosphate (1-16:1, 2-18:1) (s_3335) <-> 1-phosphatidyl-1D-myo-inositol 4-phosphate (1-16:1, 2-18:1) (s_3589) in the cytoplasm. 1-phosphatidyl-1D-myo-inositol 4-phosphate (1-16:1, 2-18:1) transport, cell envelope-ER membrane, no gene assigned.
- 1-phosphatidyl-1D-myo-inositol 4-phosphate (1-18:0, 2-18:1) (s_3337) <-> 1-phosphatidyl-1D-myo-inositol 4-phosphate (1-18:0, 2-18:1) (s_3590) in the cytoplasm. 1-phosphatidyl-1D-myo-inositol 4-phosphate (1-18:0, 2-18:1) transport, cell envelope-ER membrane, no gene assigned.
- 1-phosphatidyl-1D-myo-inositol 4-phosphate (1-18:1, 2-18:1) (s_3339) <-> 1-phosphatidyl-1D-myo-inositol 4-phosphate (1-18:1, 2-18:1) (s_3591) in the cytoplasm. 1-phosphatidyl-1D-myo-inositol 4-phosphate (1-18:1, 2-18:1) transport, cell envelope-ER membrane, no gene assigned.
- 1-phosphatidyl-1D-myo-inositol 4,5-bisphosphate (1-16:0, 2-16:1) (s_3408) <-> 1-phosphatidyl-1D-myo-inositol 4,5-bisphosphate (1-16:0, 2-16:1) (s_3608) in the cytoplasm. 1-phosphatidyl-1D-myo-inositol 4,5-bisphosphate (1-16:0, 2-16:1) transport, cell envelope-ER membrane, no gene assigned.
- 1-phosphatidyl-1D-myo-inositol 4,5-bisphosphate (1-16:1, 2-16:1) (s_3409) <-> 1-phosphatidyl-1D-myo-inositol 4,5-bisphosphate (1-16:1, 2-16:1) (s_3609) in the cytoplasm. 1-phosphatidyl-1D-myo-inositol 4,5-bisphosphate (1-16:1, 2-16:1) transport, cell envelope-ER membrane, no gene assigned.
- 1-phosphatidyl-1D-myo-inositol 4,5-bisphosphate (1-18:0, 2-16:1) (s_3410) <-> 1-phosphatidyl-1D-myo-inositol 4,5-bisphosphate (1-18:0, 2-16:1) (s_3610) in the cytoplasm. 1-phosphatidyl-1D-myo-inositol 4,5-bisphosphate (1-18:0, 2-16:1) transport, cell envelope-ER membrane, no gene assigned.
- 1-phosphatidyl-1D-myo-inositol 4,5-bisphosphate (1-18:1, 2-16:1) (s_3411) <-> 1-phosphatidyl-1D-myo-inositol 4,5-bisphosphate (1-18:1, 2-16:1) (s_3611) in the cytoplasm. 1-phosphatidyl-1D-myo-inositol 4,5-bisphosphate (1-18:1, 2-16:1) transport, cell envelope-ER membrane, no gene assigned.
- 1-phosphatidyl-1D-myo-inositol 4,5-bisphosphate (1-16:0, 2-18:1) (s_3412) <-> 1-phosphatidyl-1D-myo-inositol 4,5-bisphosphate (1-16:0, 2-18:1) (s_3612) in the cytoplasm. 1-phosphatidyl-1D-myo-inositol 4,5-bisphosphate (1-16:0, 2-18:1) transport, cell envelope-ER membrane, no gene assigned.
- 1-phosphatidyl-1D-myo-inositol 4,5-bisphosphate (1-16:1, 2-18:1) (s_3413) <-> 1-phosphatidyl-1D-myo-inositol 4,5-bisphosphate (1-16:1, 2-18:1) (s_3613) in the cytoplasm. 1-phosphatidyl-1D-myo-inositol 4,5-bisphosphate (1-16:1, 2-18:1) transport, cell envelope-ER membrane, no gene assigned.
- 1-phosphatidyl-1D-myo-inositol 4,5-bisphosphate (1-18:0, 2-18:1) (s_3414) <-> 1-phosphatidyl-1D-myo-inositol 4,5-bisphosphate (1-18:0, 2-18:1) (s_3614) in the cytoplasm. 1-phosphatidyl-1D-myo-inositol 4,5-bisphosphate (1-18:0, 2-18:1) transport, cell envelope-ER membrane, no gene assigned.
- 1-phosphatidyl-1D-myo-inositol 4,5-bisphosphate (1-18:1, 2-18:1) (s_3415) <-> 1-phosphatidyl-1D-myo-inositol 4,5-bisphosphate (1-18:1, 2-18:1) (s_3615) in the cytoplasm. 1-phosphatidyl-1D-myo-inositol 4,5-bisphosphate (1-18:1, 2-18:1) transport, cell envelope-ER membrane, no gene assigned.
- zymosteryl palmitoleate (s_3446) <-> zymosteryl palmitoleate (s_3669) in the cytoplasm. zymosteryl palmitoleate transport, ER membrane-cell envelope, no gene assigned.
- zymosteryl oleate (s_3445) <-> zymosteryl oleate (s_3670) in the cytoplasm. zymosteryl oleate transport, ER membrane-cell envelope, no gene assigned.

Subsystem: Transport [ce, erm]